One subsystem of Bacillus subtilis subsp. subtilis str. 168_GCF_000009045.1.seed (wupeng1998/PEAR), a genome-scale metabolic model of Bacillus subtilis subsp. subtilis str. 168: 3 reactions and 4 genes.
The model file names no subsystems; reactions are grouped by the subsystem or pathway that their identifiers have in BiGG, VMH, KEGG or MetaCyc, so a group may be only a fragment of its pathway.

reaction | equation | compartment | EC | gene rule | PMID
(R)-3-Hydroxybutanoate:NAD+ oxidoreductase | NAD + (R)-3-Hydroxybutanoate <-> NADH + H+ + Acetoacetate | cytosol | 1.1.1.30 | yxjF | -
succinyl-CoA:acetoacetate CoA-transferase | Succinyl-CoA + Acetoacetate <-> Succinate + Acetoacetyl-CoA | cytosol | 2.8.3.5 | scoB or scoA | -
(S)-3-hydroxy-3-methylglutaryl-CoA acetoacetate-lyase (acetyl-CoA-forming) | HMG-CoA <-> Acetyl-CoA + Acetoacetate | cytosol | 4.1.3.4 | ldeG | -

Subsystem: Synthesis and degradation of ketone bodies